Cysteine Metabolism in an organism or community that the file does not name
Subsystem of SRR9274780.asm1 (Gibbons-Lab/2021_microbiome_course_data), a genome-scale metabolic model of an organism or community that the file does not name. It holds 16 reactions and 24 genes.
The model file names no subsystems; reactions are grouped by the subsystem or pathway that their identifiers have in BiGG, VMH, KEGG or MetaCyc, so a group may be only a fragment of its pathway.

1. 3-sulfino-alanine transaminase (irreversible), EC 2.6.1.1
   3-Sulfino-L-alanine + 2-Oxoglutarate + H+ <=> 3-Sulfinopyruvate + L-Glutamate  (cytosol)
   Genes: k141_0_49 or k141_83_21

2. Alanyl aminopeptidase (cys-gly), EC 3.4.11.1, 3.4.11.2, 3.4.11.23, 3.4.13.-, 3.4.13.18
   Cys Gly + H2O => L-Cysteine + Glycine  (cytosol)
   Genes: k141_140_45 or k141_29_245 or k141_39_91 or k141_73_32 or (k141_131_8 and k141_36_48)

3. Cysteine Desulfhydrase, EC 4.4.1.1, 4.4.1.28, 4.4.1.8
   L-Cysteine + H2O => Hydrogen sulfide + Ammonium + Pyruvate  (cytosol)
   Genes: k141_0_53 or k141_102_59 or k141_109_95

4. Cysteine synthase, EC 2.5.1.47, 2.5.1.65
   O-Acetyl-L-serine + Hydrogen sulfide => Acetate + L-Cysteine + H+  (cytosol)
   Genes: k141_109_95 or k141_51_40

5. Cysteine transaminase, EC 2.6.1.1, 2.6.1.3
   2-Oxoglutarate + L-Cysteine => L-Glutamate + Mercaptopyruvate  (cytosol)
   Genes: k141_0_49 or k141_64_21 or k141_83_21

6. Cysteine synthase, EC 2.5.1.47, 2.5.1.65
   O-Acetyl-L-serine + Hydrogen sulfide => Acetate + L-Cysteine + H+  (cytosol)
   Genes: k141_51_40

7. ASPA2
   3-Sulfino-L-alanine + 2-Oxoglutarate + H+ => 3-Sulfinopyruvate + L-Glutamate  (cytosol)
   Genes: k141_64_21

8. Sulfate adenyltransferase, EC 2.7.7.4
   ATP + GTP + H2O + Sulfate => Adenosine 5'-phosphosulfate + GDP + Phosphate + Diphosphate  (cytosol)
   Genes: k141_51_28 and k141_51_29

9. Adenylyl-sulfate kinase, EC 2.7.1.25
   Adenosine 5'-phosphosulfate + ATP => ADP + H+ + 3'-Phosphoadenylyl sulfate  (cytosol)
   Genes: k141_51_27 or k141_51_29 or (k141_51_28 and k141_51_29)

10. Phosphoadenylyl-sulfate reductase (thioredoxin), EC 1.8.4.8
   3'-Phosphoadenylyl sulfate + Reduced thioredoxin => 2 H+ + Adenosine 3',5'-bisphosphate + Sulfite + Oxidized thioredoxin  (cytosol)
   Genes: k141_19_88 or k141_29_205 or k141_73_29

11. 3',5'-bisphosphate nucleotidase, EC 3.1.3.7, 3.1.3.97
   H2O + Adenosine 3',5'-bisphosphate => AMP + Phosphate  (cytosol)
   Genes: k141_51_25

12. Sulfite reductase (NADPH2), EC 1.8.1.2
   5 H+ + 3 Nicotinamide adenine dinucleotide phosphate - reduced + Sulfite => 3 H2O + Hydrogen sulfide + 3 Nicotinamide adenine dinucleotide phosphate  (cytosol)
   Genes: k141_131_66 or k141_94_55

13. Serine O-acetyltransferase, EC 2.3.1.30
   Acetyl-CoA + L-Serine <=> O-Acetyl-L-serine + Coenzyme A  (cytosol)
   Genes: k141_34_60 or k141_63_204

14. Cysteine synthase  Thiosulfate, EC 2.5.1.47, 2.5.1.49, 4.2.99.8
   O-Acetyl-L-serine + Reduced thioredoxin + Thiosulfate => Acetate + L-Cysteine + H+ + Sulfite + Oxidized thioredoxin  (cytosol)
   Genes: k141_109_95 or k141_51_40

15. O-acetyl-L-serine sulfhydrylase, EC 2.5.1.47
   O-Acetyl-L-serine + Thiosulfate => Acetate + S-Sulfo-L-cysteine  (cytosol)
   Genes: k141_51_40

16. S-sulfo-L-cysteine sulfite lyase
   2 Reduced glutathione + S-Sulfo-L-cysteine => L-Cysteine + Oxidized glutathione + H+ + Sulfite  (cytosol)